pyruvate fermentation to ethanol III in an organism or community that the file does not name
Subsystem of Faecimonas_sp017886705_corn_gapFilled_adapted (ParkinsonLab/Chicken_microbiome), a genome-scale metabolic model of an organism or community that the file does not name. It holds 4 reactions and 4 genes.

- NAD + CoA + Acetaldehyde ⇌ H+ + NADH + Acetyl-CoA in the cytosol. acetaldehyde:NAD+ oxidoreductase (CoA-acetylating) (EC 1.2.1.10), encoded by k141_180_23442_20890. KEGG R00228; MetaNetX MNXR95210.
- H+ + CO2 + Acetyl-CoA + 2 Reducedferredoxin ⇌ Pyruvate + CoA + 2 Oxidizedferredoxin in the cytosol. pyruvate ferredoxin oxidoreductase (EC 1.2.7.1), encoded by k141_168_8777_5373.
- NAD + CoA + Butanal ⇌ H+ + NADH + Butyryl-CoA in the cytosol. butanal:NAD+ oxidoreductase (CoA-acylating) (EC 1.2.1.57), encoded by k141_180_23451_20896. KEGG R01172; MetaNetX MNXR96320.
- H+ + NADH + Propanal ⇌ NAD + Optal in the cytosol. Propane-1,3-diol:NAD+ 1-oxidoreductase (EC 1.1.1.202), encoded by k141_131_5608_6759 or k141_180_23442_20890. KEGG R02377; MetaNetX MNXR95727.